596315.3 (emmamglass/ProbioticsAndWomensHealth): Pantothenate and CoA biosynthesis
Organism: Peptostreptococcus stomatis DSM 17678
10 reactions and 7 genes.
The model file names no subsystems; reactions are grouped by the subsystem or pathway that their identifiers have in BiGG, VMH, KEGG or MetaCyc, so a group may be only a fragment of its pathway.
The model names genes by KEGG entries, such as cdf:CD630_35550. These are probably homologs, not this organism's own genes.

- Pantetheine + ATP ⇌ Phosphopantetheine + ADP + H+ in the cytosol. ATP:pantothenate 4'-phosphotransferase (EC 2.7.1.33, 2.7.1.34), encoded by cdf:CD630_35550.
- ATP + Phosphopantetheine → PPi + Dephospho-CoA in the cytosol. Pantetheine-Phosphate Adenylyltransferase (EC 2.7.7.3), encoded by psor:RSJ16_14675.
- ATP + Dephospho-CoA → ADP + CoA + H+ in the cytosol. Dephospho-Coa Kinase (EC 2.7.1.24), encoded by cdf:CD630_11290.
- PAN + ATP ⇌ 4-phosphopantothenate + ADP + H+ in the cytosol. ATP:pantothenate 4'-phosphotransferase (EC 2.7.1.33), encoded by cdf:CD630_35550.
- 4-phosphopantothenate + CTP + L-Cysteine → PPi + CMP + 2 H+ + (R)-4'-Phosphopantothenoyl-L-cysteine in the cytosol. (R)-4'-Phosphopantothenate:L-Cysteine Ligase (EC 6.3.2.5), encoded by phx:KGNDJEFE_00865.
- N-Pantothenoylcysteine + ATP ⇌ (R)-4'-Phosphopantothenoyl-L-cysteine + ADP + H+ in the cytosol. ATP:pantothenate 4'-phosphotransferase (EC 2.7.1.33), encoded by cdf:CD630_35550.
- (R)-4'-Phosphopantothenoyl-L-cysteine + H+ → CO2 + Phosphopantetheine in the cytosol. N-[(R)-4'-Phosphopantothenoyl]-L-cysteine carboxy-lyase (EC 4.1.1.36), encoded by phx:KGNDJEFE_00865.
- Pantoate + NADP ⇌ 2-Dehydropantoate + NADPH + H+ in the cytosol. (R)-Pantoate:NADP+ 2-oxidoreductase (EC 1.1.1.169), encoded by sdz:Asd1617_00381.
- H2O + 3-Methyl-2-oxobutanoate + 5-10-Methylenetetrahydrofolate ⇌ Tetrahydrofolate + 2-Dehydropantoate in the cytosol. 3-CH3-2-OXOBUTANOATE-OH-CH3-XFER-RXN (EC 2.1.2.11), encoded by fnf:BSQ88_09225.
- apo-ACP + CoA ⇌ ACP + Adenosine 3-5-bisphosphate in the cytosol. CoA:apo-[acyl-carrier-protein] pantetheinephosphotransferase (EC 2.7.8.-, 2.7.8.7), encoded by cdf:CD630_34660.